One subsystem of AGORA2 Escherichia coli 4 0522, a genome-scale metabolic model of Escherichia coli 4 0522, version 2.01: 13 reactions and 21 genes.

reaction | equation | compartment | EC | gene rule | PMID
D-Glutamate hydro-lyase (cyclizing) | D-Glutamate <-> 5-Oxo-D-proline + Water | cytosol | - | EC40522_RS27265 | -
glutamate racemase | D-Glutamate <-> L-glutamate | cytosol | 5.1.1.3 | 869681.4.5510.peg | -
4-aminobutyrate transaminase | 4-Aminobutanoate + 2-Oxoglutarate <-> L-glutamate + Succinic semialdehyde | cytosol | 2.6.1.19 | EC40522_RS06545 or EC40522_RS07010 | -
L-Alanine Transaminase | 2-Oxoglutarate + L-alanine <-> L-glutamate + Pyruvate | cytosol | 2.6.1.2 | 869681.4.1909.peg | -
ATP:L-glutamate 1-phosphotransferase | ATP + L-glutamate + proton <-> ADP + L-Glutamyl 1-phosphate | cytosol | - | EC40522_RS05190 or WP_000111269.1 | -
Glutamine Synthetase | ATP + L-glutamate + Ammonium -> ADP + L-glutamine + proton + hydrogenphosphate | cytosol | 6.3.1.2 | 869681.4.5620_18.peg | -
glutaminase | L-glutamine + Water -> L-glutamate + Ammonium | cytosol | 1.4.1.13, 1.4.7.1, 3.5.1.2, 3.5.1.38, 4.3.3.6, 6.3.4.2, 6.3.5.2, 6.3.5.4, 6.3.5.5 | 869681.4.4319.peg or 869681.4.713.peg | -
Glutamate Decarboxylase | L-glutamate + proton -> 4-Aminobutanoate + Carbon dioxide | cytosol | 4.1.1.15 | (EC40522_RS14215 or EC40522_RS07865) or (WP_001344776.1 or WP_000978647.1) | -
glutamate dehydrogenase (NADP) | L-glutamate + Water + Nicotinamide adenine dinucleotide phosphate <-> 2-Oxoglutarate + proton + Nicotinamide adenine dinucleotide phosphate - reduced + Ammonium | cytosol | 1.4.1.4 | 869681.4.3217_8.peg | -
L-Glutamate:NADP+ oxidoreductase (transaminating) | 2 L-glutamate + Nicotinamide adenine dinucleotide phosphate <-> 2-Oxoglutarate + L-glutamine + proton + Nicotinamide adenine dinucleotide phosphate - reduced | cytosol | 1.4.1.13 | (EC40522_RS27325 or EC40522_RS09625) and EC40522_RS09620 | -
glutamate synthase (NADH2) | 2-Oxoglutarate + L-glutamine + proton + Nicotinamide adenine dinucleotide - reduced -> 2 L-glutamate + Nicotinamide adenine dinucleotide | cytosol | 1.4.1.13 | 869681.4.3889_2.peg or 869681.4.3890_1.peg | -
1-pyrroline-5-carboxylate dehydrogenase | 1-Pyrroline-5-carboxylate + 2 Water + Nicotinamide adenine dinucleotide -> L-glutamate + proton + Nicotinamide adenine dinucleotide - reduced | cytosol | 1.5.1.12 | EC40522_RS17135 | -
1-pyrroline-5-carboxylate dehydrogenase | L-Glutamate 5-semialdehyde + Water + Nicotinamide adenine dinucleotide -> L-glutamate + 2 proton + Nicotinamide adenine dinucleotide - reduced | cytosol | 1.5.1.12 | EC40522_RS17135 | -

Genes: EC40522_RS06545, EC40522_RS07010, 869681.4.1909.peg, EC40522_RS05190, WP_000111269.1, 869681.4.5620_18.peg, EC40522_RS14215, EC40522_RS07865, WP_001344776.1, WP_000978647.1, 869681.4.3217_8.peg, EC40522_RS27265, 869681.4.4319.peg, 869681.4.713.peg, EC40522_RS27325, EC40522_RS09625, EC40522_RS09620, 869681.4.5510.peg, 869681.4.3889_2.peg, 869681.4.3890_1.peg, EC40522_RS17135

Subsystem: Glutamate metabolism